# Fatty acid biosynthesis - Rickettsia typhi TH1527
KEGG pathway rtt00061
Organism: Rickettsia typhi TH1527 (Prokaryotes > Bacteria > Alphaproteobacteria > Rickettsia)
Projected from a reference pathway through KEGG orthologs, so not all of it need apply to this organism.
Class: Metabolism > Lipid metabolism

Fatty acid biosynthesis, elongation (module M00083, complete in this genome)
(1) Acetyl-[acyl-carrier protein] + Malonyl-[acyl-carrier protein] => Acetoacetyl-[acp]. Acetyl-[acyl-carrier protein] + Malonyl-[acyl-carrier protein] <=> Acetoacetyl-[acp] + CO2 + Acyl-carrier protein (R04355, EC 2.3.1.179). Catalysed by 3-oxoacyl-[acyl-carrier-protein] synthase II: RTTH1527_03610.
(2) Acetoacetyl-[acp] <=> (3R)-3-Hydroxybutanoyl-[acyl-carrier protein]. (3R)-3-Hydroxybutanoyl-[acyl-carrier protein] + NADP+ <=> Acetoacetyl-[acp] + NADPH + H+ (R04533, EC 1.1.1.100). Catalysed by 3-oxoacyl-[acyl-carrier protein] reductase: fabG (RTTH1527_03600).
(3) (3R)-3-Hydroxybutanoyl-[acyl-carrier protein] <=> But-2-enoyl-[acyl-carrier protein]. (3R)-3-Hydroxybutanoyl-[acyl-carrier protein] <=> But-2-enoyl-[acyl-carrier protein] + H2O (R04428, EC 4.2.1.59). Catalysed by 3-hydroxyacyl-[acyl-carrier-protein] dehydratase: fabZ (RTTH1527_00035).
(4) But-2-enoyl-[acyl-carrier protein] <=> Butyryl-[acp]. Butyryl-[acp] + NAD+ <=> But-2-enoyl-[acyl-carrier protein] + NADH + H+ (R04429, EC 1.3.1.9). Catalysed by enoyl-[acyl-carrier protein] reductase I: RTTH1527_01725. Alternatively: Butyryl-[acp] + NADP+ <=> But-2-enoyl-[acyl-carrier protein] + NADPH + H+ (R04430, EC 1.3.1.10). Catalysed by enoyl-[acyl-carrier protein] reductase I: RTTH1527_01725.
(5) Butyryl-[acp] + Malonyl-[acyl-carrier protein] => 3-Oxohexanoyl-[acp]. Butyryl-[acp] + Malonyl-[acyl-carrier protein] <=> 3-Oxohexanoyl-[acp] + CO2 + Acyl-carrier protein (R04952, EC 2.3.1.179). Catalysed by 3-oxoacyl-[acyl-carrier-protein] synthase II: RTTH1527_03610.
(6) 3-Oxohexanoyl-[acp] <=> (3R)-3-Hydroxyhexanoyl-[acyl-carrier protein]. (3R)-3-Hydroxyhexanoyl-[acyl-carrier protein] + NADP+ <=> 3-Oxohexanoyl-[acp] + NADPH + H+ (R04953, EC 1.1.1.100). Catalysed by 3-oxoacyl-[acyl-carrier protein] reductase: fabG.
(7) (3R)-3-Hydroxyhexanoyl-[acyl-carrier protein] <=> trans-Hex-2-enoyl-[acp]. (3R)-3-Hydroxyhexanoyl-[acyl-carrier protein] <=> trans-Hex-2-enoyl-[acp] + H2O (R04954, EC 4.2.1.59). Catalysed by 3-hydroxyacyl-[acyl-carrier-protein] dehydratase: fabZ.
(8) trans-Hex-2-enoyl-[acp] <=> Hexanoyl-[acp]. Hexanoyl-[acp] + NAD+ <=> trans-Hex-2-enoyl-[acp] + NADH + H+ (R04955, EC 1.3.1.9). Catalysed by enoyl-[acyl-carrier protein] reductase I: RTTH1527_01725. Alternatively: Hexanoyl-[acp] + NADP+ <=> trans-Hex-2-enoyl-[acp] + NADPH + H+ (R04956, EC 1.3.1.10). Catalysed by enoyl-[acyl-carrier protein] reductase I: RTTH1527_01725.
(9) Hexanoyl-[acp] + Malonyl-[acyl-carrier protein] => 3-Oxooctanoyl-[acp]. Hexanoyl-[acp] + Malonyl-[acyl-carrier protein] <=> 3-Oxooctanoyl-[acp] + CO2 + Acyl-carrier protein (R04957, EC 2.3.1.179). Catalysed by 3-oxoacyl-[acyl-carrier-protein] synthase II: RTTH1527_03610.
(10) 3-Oxooctanoyl-[acp] <=> (3R)-3-Hydroxyoctanoyl-[acyl-carrier protein]. (3R)-3-Hydroxyoctanoyl-[acyl-carrier protein] + NADP+ <=> 3-Oxooctanoyl-[acp] + NADPH + H+ (R04536, EC 1.1.1.100). Catalysed by 3-oxoacyl-[acyl-carrier protein] reductase: fabG.
(11) (3R)-3-Hydroxyoctanoyl-[acyl-carrier protein] <=> trans-Oct-2-enoyl-[acp]. (3R)-3-Hydroxyoctanoyl-[acyl-carrier protein] <=> trans-Oct-2-enoyl-[acp] + H2O (R04537, EC 4.2.1.59). Catalysed by 3-hydroxyacyl-[acyl-carrier-protein] dehydratase: fabZ.
(12) trans-Oct-2-enoyl-[acp] <=> Octanoyl-[acp]. Octanoyl-[acp] + NAD+ <=> trans-Oct-2-enoyl-[acp] + NADH + H+ (R04958, EC 1.3.1.9). Catalysed by enoyl-[acyl-carrier protein] reductase I: RTTH1527_01725. Alternatively: Octanoyl-[acp] + NADP+ <=> trans-Oct-2-enoyl-[acp] + NADPH + H+ (R04959, EC 1.3.1.10). Catalysed by enoyl-[acyl-carrier protein] reductase I: RTTH1527_01725.
(13) Octanoyl-[acp] + Malonyl-[acyl-carrier protein] => 3-Oxodecanoyl-[acp]. Octanoyl-[acp] + Malonyl-[acyl-carrier protein] <=> 3-Oxodecanoyl-[acp] + CO2 + Acyl-carrier protein (R04960, EC 2.3.1.179). Catalysed by 3-oxoacyl-[acyl-carrier-protein] synthase II: RTTH1527_03610.
(14) 3-Oxodecanoyl-[acp] <=> (3R)-3-Hydroxydecanoyl-[acyl-carrier protein]. (3R)-3-Hydroxydecanoyl-[acyl-carrier protein] + NADP+ <=> 3-Oxodecanoyl-[acp] + NADPH (R04534, EC 1.1.1.100). Catalysed by 3-oxoacyl-[acyl-carrier protein] reductase: fabG.
(15) (3R)-3-Hydroxydecanoyl-[acyl-carrier protein] <=> trans-Dec-2-enoyl-[acp]. (3R)-3-Hydroxydecanoyl-[acyl-carrier protein] <=> trans-Dec-2-enoyl-[acp] + H2O (R04535, EC 4.2.1.59). Catalysed by 3-hydroxyacyl-[acyl-carrier-protein] dehydratase: fabZ.
(16) trans-Dec-2-enoyl-[acp] <=> Decanoyl-[acp]. Decanoyl-[acp] + NAD+ <=> trans-Dec-2-enoyl-[acp] + NADH + H+ (R04961, EC 1.3.1.9). Catalysed by enoyl-[acyl-carrier protein] reductase I: RTTH1527_01725. Alternatively: Decanoyl-[acp] + NADP+ <=> trans-Dec-2-enoyl-[acp] + NADPH + H+ (R04962, EC 1.3.1.10). Catalysed by enoyl-[acyl-carrier protein] reductase I: RTTH1527_01725.
(17) Decanoyl-[acp] + Malonyl-[acyl-carrier protein] => 3-Oxododecanoyl-[acp]. Decanoyl-[acp] + Malonyl-[acyl-carrier protein] <=> 3-Oxododecanoyl-[acp] + CO2 + Acyl-carrier protein (R04963, EC 2.3.1.179). Catalysed by 3-oxoacyl-[acyl-carrier-protein] synthase II: RTTH1527_03610.
(18) 3-Oxododecanoyl-[acp] <=> (3R)-3-Hydroxydodecanoyl-[acyl-carrier protein]. (3R)-3-Hydroxydodecanoyl-[acyl-carrier protein] + NADP+ <=> 3-Oxododecanoyl-[acp] + NADPH + H+ (R04964, EC 1.1.1.100). Catalysed by 3-oxoacyl-[acyl-carrier protein] reductase: fabG.
(19) (3R)-3-Hydroxydodecanoyl-[acyl-carrier protein] <=> trans-Dodec-2-enoyl-[acp]. (3R)-3-Hydroxydodecanoyl-[acyl-carrier protein] <=> trans-Dodec-2-enoyl-[acp] + H2O (R04965, EC 4.2.1.59). Catalysed by 3-hydroxyacyl-[acyl-carrier-protein] dehydratase: fabZ.
(20) trans-Dodec-2-enoyl-[acp] <=> Dodecanoyl-[acyl-carrier protein]. Dodecanoyl-[acyl-carrier protein] + NAD+ <=> trans-Dodec-2-enoyl-[acp] + NADH + H+ (R04724, EC 1.3.1.9). Catalysed by enoyl-[acyl-carrier protein] reductase I: RTTH1527_01725. Alternatively: Dodecanoyl-[acyl-carrier protein] + NADP+ <=> trans-Dodec-2-enoyl-[acp] + NADPH + H+ (R04725, EC 1.3.1.10). Catalysed by enoyl-[acyl-carrier protein] reductase I: RTTH1527_01725.
(21) Dodecanoyl-[acyl-carrier protein] + Malonyl-[acyl-carrier protein] => 3-Oxotetradecanoyl-[acp]. Dodecanoyl-[acyl-carrier protein] + Malonyl-[acyl-carrier protein] <=> 3-Oxotetradecanoyl-[acp] + CO2 + Acyl-carrier protein (R04726, EC 2.3.1.179). Catalysed by 3-oxoacyl-[acyl-carrier-protein] synthase II: RTTH1527_03610.
(22) 3-Oxotetradecanoyl-[acp] <=> (3R)-3-Hydroxytetradecanoyl-[acyl-carrier protein]. (3R)-3-Hydroxytetradecanoyl-[acyl-carrier protein] + NADP+ <=> 3-Oxotetradecanoyl-[acp] + NADPH + H+ (R04566, EC 1.1.1.100). Catalysed by 3-oxoacyl-[acyl-carrier protein] reductase: fabG.
(23) (3R)-3-Hydroxytetradecanoyl-[acyl-carrier protein] <=> trans-Tetradec-2-enoyl-[acp]. (3R)-3-Hydroxytetradecanoyl-[acyl-carrier protein] <=> trans-Tetradec-2-enoyl-[acp] + H2O (R04568, EC 4.2.1.59). Catalysed by 3-hydroxyacyl-[acyl-carrier-protein] dehydratase: fabZ.
(24) trans-Tetradec-2-enoyl-[acp] <=> Tetradecanoyl-[acp]. Tetradecanoyl-[acp] + NAD+ <=> trans-Tetradec-2-enoyl-[acp] + NADH + H+ (R04966, EC 1.3.1.9). Catalysed by enoyl-[acyl-carrier protein] reductase I: RTTH1527_01725. Alternatively: Tetradecanoyl-[acp] + NADP+ <=> trans-Tetradec-2-enoyl-[acp] + NADPH + H+ (R04967, EC 1.3.1.10). Catalysed by enoyl-[acyl-carrier protein] reductase I: RTTH1527_01725.
(25) Tetradecanoyl-[acp] + Malonyl-[acyl-carrier protein] => 3-Oxohexadecanoyl-[acp]. Tetradecanoyl-[acp] + Malonyl-[acyl-carrier protein] <=> 3-Oxohexadecanoyl-[acp] + CO2 + Acyl-carrier protein (R04968, EC 2.3.1.179). Catalysed by 3-oxoacyl-[acyl-carrier-protein] synthase II: RTTH1527_03610.
(26) 3-Oxohexadecanoyl-[acp] <=> (3R)-3-Hydroxypalmitoyl-[acyl-carrier protein]. (3R)-3-Hydroxypalmitoyl-[acyl-carrier protein] + NADP+ <=> 3-Oxohexadecanoyl-[acp] + NADPH + H+ (R04543, EC 1.1.1.100). Catalysed by 3-oxoacyl-[acyl-carrier protein] reductase: fabG.
(27) (3R)-3-Hydroxypalmitoyl-[acyl-carrier protein] <=> trans-Hexadec-2-enoyl-[acp]. (3R)-3-Hydroxypalmitoyl-[acyl-carrier protein] <=> trans-Hexadec-2-enoyl-[acp] + H2O (R04544, EC 4.2.1.59). Catalysed by 3-hydroxyacyl-[acyl-carrier-protein] dehydratase: fabZ.
(28) trans-Hexadec-2-enoyl-[acp] <=> Hexadecanoyl-[acp]. Hexadecanoyl-[acp] + NAD+ <=> trans-Hexadec-2-enoyl-[acp] + NADH + H+ (R04969, EC 1.3.1.9). Catalysed by enoyl-[acyl-carrier protein] reductase I: RTTH1527_01725. Alternatively: Hexadecanoyl-[acp] + NADP+ <=> trans-Hexadec-2-enoyl-[acp] + NADPH + H+ (R04970, EC 1.3.1.10). Catalysed by enoyl-[acyl-carrier protein] reductase I: RTTH1527_01725.

Fatty acid biosynthesis, initiation (module M00082, partly present)
(1) Acetyl-CoA <=> Malonyl-CoA. Reaction R00742. No gene is listed for this step.
(2) Malonyl-CoA => Malonyl-[acyl-carrier protein]. Malonyl-CoA + Acyl-carrier protein <=> CoA + Malonyl-[acyl-carrier protein] (R01626, EC 2.3.1.39). Catalysed by [acyl-carrier-protein] S-malonyltransferase: RTTH1527_03465.
(3) From the substrate of step 1: Acetyl-CoA => Acetyl-[acyl-carrier protein]. Reaction R01624. No gene is listed for this step.
(4) Acetyl-[acyl-carrier protein] + Malonyl-[acyl-carrier protein] => Acetoacetyl-[acp]. Reaction R04355 (RTTH1527_03610), as in step 1 of module M00083.
  Alternative to steps 3-4: Acetyl-CoA + Malonyl-[acyl-carrier protein] => Acetoacetyl-[acp]. Acetyl-CoA + Malonyl-[acyl-carrier protein] <=> Acetoacetyl-[acp] + CoA + CO2 (R10707, EC 2.3.1.180). Catalysed by 3-oxoacyl-[acyl-carrier-protein] synthase III: RTTH1527_03650.

Further reactions
  Acyl-[acyl-carrier protein] + Malonyl-[acyl-carrier protein] => 3-Oxoacyl-[acyl-carrier protein]. Acyl-[acyl-carrier protein] + Malonyl-[acyl-carrier protein] <=> 3-Oxoacyl-[acyl-carrier protein] + CO2 + Acyl-carrier protein (R02768, EC 2.3.1.179). Catalysed by 3-oxoacyl-[acyl-carrier-protein] synthase II: RTTH1527_03610.
  3-Oxoacyl-[acyl-carrier protein] <=> (3R)-3-Hydroxyacyl-[acyl-carrier protein]. (3R)-3-Hydroxyacyl-[acyl-carrier protein] + NADP+ <=> 3-Oxoacyl-[acyl-carrier protein] + NADPH + H+ (R02767, EC 1.1.1.100). Catalysed by 3-oxoacyl-[acyl-carrier protein] reductase: fabG.
  (3R)-3-Hydroxyacyl-[acyl-carrier protein] <=> trans-2,3-Dehydroacyl-[acyl-carrier protein]. (3R)-3-Hydroxyacyl-[acyl-carrier protein] <=> trans-2,3-Dehydroacyl-[acyl-carrier protein] + H2O (R10208, EC 4.2.1.59). Catalysed by 3-hydroxyacyl-[acyl-carrier-protein] dehydratase: fabZ.
  trans-2,3-Dehydroacyl-[acyl-carrier protein] <=> Acyl-[acyl-carrier protein]. Acyl-[acyl-carrier protein] + NAD+ <=> trans-2,3-Dehydroacyl-[acyl-carrier protein] + NADH + H+ (R01403, EC 1.3.1.9). Catalysed by enoyl-[acyl-carrier protein] reductase I: RTTH1527_01725.
  trans-2,3-Dehydroacyl-[acyl-carrier protein] <=> Acyl-[acyl-carrier protein]. Acyl-[acyl-carrier protein] + NADP+ <=> trans-2,3-Dehydroacyl-[acyl-carrier protein] + NADPH + H+ (R01404, EC 1.3.1.10). Catalysed by enoyl-[acyl-carrier protein] reductase I: RTTH1527_01725.
  Hexadecanoyl-[acp] + Malonyl-[acyl-carrier protein] => 3-Oxostearoyl-[acp]. Hexadecanoyl-[acp] + Malonyl-[acyl-carrier protein] <=> 3-Oxostearoyl-[acp] + Acyl-carrier protein + CO2 (R07762, EC 2.3.1.179). Catalysed by 3-oxoacyl-[acyl-carrier-protein] synthase II: RTTH1527_03610.
  3-Oxostearoyl-[acp] <=> (3R)-3-Hydroxyoctadecanoyl-[acyl-carrier protein]. 3-Oxostearoyl-[acp] + NADPH + H+ <=> (3R)-3-Hydroxyoctadecanoyl-[acyl-carrier protein] + NADP+ (R07763, EC 1.1.1.100). Catalysed by 3-oxoacyl-[acyl-carrier protein] reductase: fabG.
  (3R)-3-Hydroxyoctadecanoyl-[acyl-carrier protein] <=> (2E)-Octadecenoyl-[acp]. (3R)-3-Hydroxyoctadecanoyl-[acyl-carrier protein] <=> (2E)-Octadecenoyl-[acp] + H2O (R07764, EC 2.3.1.-, 4.2.1.-). Catalysed by 3-hydroxyacyl-[acyl-carrier-protein] dehydratase: fabZ.
  (2E)-Octadecenoyl-[acp] <=> Octadecanoyl-[acyl-carrier protein]. (2E)-Octadecenoyl-[acp] + NADH + H+ <=> Octadecanoyl-[acyl-carrier protein] + NAD+ (R07765, EC 1.3.1.9). Catalysed by enoyl-[acyl-carrier protein] reductase I: RTTH1527_01725.

Other genes on the map
  acpP (RTTH1527_03605): acyl carrier protein [K02078]

Modules complete in this genome
  Fatty acid biosynthesis, elongation (M00083)
